Selenocompound metabolism in Staphylococcus condimenti
Subsystem of 70255.15 (emmamglass/ProbioticsAndWomensHealth), a genome-scale metabolic model of Staphylococcus condimenti. It holds 6 reactions and 23 genes.
The model file names no subsystems; reactions are grouped by the subsystem or pathway that their identifiers have in BiGG, VMH, KEGG or MetaCyc, so a group may be only a fragment of its pathway.
Identifiers like scv:A4G25_07755 are KEGG genes, often of other species, which seem to stand in for this genome's matching genes.

reaction | equation | compartment | EC | gene rule | PMID
Selenocystathionine L-homocysteine-lyase (deaminating) | Selenocystathionine + H2O <-> Selenohomocysteine + NH3 + Pyruvate | cytosol | 4.4.1.8 | scv:A4G25_07755 or tta:Theth_1508 | -
5-methyltetrahydropteroyltri-L-glutamate:L-selenohomocysteine Se-methyltransferase | 5-Methyltetrahydropteroyltri-L-glutamate + Selenohomocysteine <-> Tetrahydropteroyltri-L-glutamate + Selenomethionine | cytosol | 2.1.1.13, 2.1.1.14 | sagr:SAIL_20510 or sca:SCA_0069 or scv:A4G25_07765 or daa:AKL17_2636 | -
Hydrogen selenide:NADP+ oxidoreductase | Selenite + 3 NADPH + 4 H+ <-> Selenide + 3 H2O + 3 NADP | cytosol | 1.8.1.-, 1.8.1.9 | sphz:E3D81_00260 or bprs:CK3_07190 or scv:A4G25_01915 or scv:A4G25_05610 or mauu:NCTC10437_03774 or sfc:Spiaf_2438 or taci:TDSAC_0959 or elm:ELI_0642 or rpe:RPE_1478 | -
Selenide,Water Dikinase | H2O + ATP + Selenide <-> Selenophosphate + Phosphate + AMP + H+ | cytosol | 2.7.9.3 | otm:OSB_00260 | -
methaneselenol:NADP+ oxidoreductase | Methylselenic acid + 2 NADPH + 3 H+ <-> Methaneselenol + 2 H2O + 2 NADP | cytosol | 1.8.1.9 | sphz:E3D81_00260 or bprs:CK3_07190 or scv:A4G25_01915 or scv:A4G25_05610 or mauu:NCTC10437_03774 or sfc:Spiaf_2438 or taci:TDSAC_0959 or elm:ELI_0642 or rpe:RPE_1478 | -
ATP:selenate adenylyltransferase | Selenate + ATP <-> PPi + Adenylylselenate | cytosol | 2.7.7.4 | rpc:RPC_4017 or aeh:Mlg_1260 or bju:BJ6T_83700 or pmob:HG718_01310 or blep:AL038_16730 or scv:A4G25_07420 or ahu:A6A40_03165 | -

Genes: scv:A4G25_07755, tta:Theth_1508, sphz:E3D81_00260, bprs:CK3_07190, scv:A4G25_01915, scv:A4G25_05610, mauu:NCTC10437_03774, sfc:Spiaf_2438, taci:TDSAC_0959, elm:ELI_0642, rpe:RPE_1478, sagr:SAIL_20510, sca:SCA_0069, scv:A4G25_07765, daa:AKL17_2636, rpc:RPC_4017, aeh:Mlg_1260, bju:BJ6T_83700, pmob:HG718_01310, blep:AL038_16730, scv:A4G25_07420, ahu:A6A40_03165, otm:OSB_00260